Deinococcus_radiodurans_R1_SEED_model (yw595/SEED): Histidine Degradation
Organism: Deinococcus radiodurans R1 = ATCC 13939 = DSM 20539
4 reactions and 4 genes.

reaction | equation | compartment | EC | gene rule | PMID
L-Histidine ammonia-lyase | L-Histidine -> NH3 + Urocanate | cytosol | 4.3.1.3 | peg.2961 | -
4,5-Dihydro-4-oxo-5-imidazolepropanoate hydro-lyase | 4-Imidazolone-5-propanoate <-> H2O + Urocanate | cytosol | 4.2.1.49 | peg.2965 | -
N-Formimino-L-glutamate formiminohydrolase | L-Glutamate + Formamide -> H2O + N-Formimino-L-glutamate | cytosol | 3.5.3.8 | peg.2963 | -
4-imidazolone-5-propanoate amidohydrolase | H2O + 4-Imidazolone-5-propanoate -> N-Formimino-L-glutamate | cytosol | 3.5.2.7 | peg.2962 | -

Genes: peg.2961, peg.2963, peg.2962, peg.2965